Methylomonas_koyamae_model (xinlia/BuildGEM): Alanine and Aspartate Metabolism
Organism: Methylomonas koyamae
5 reactions.
The model file names no subsystems; reactions are grouped by the subsystem or pathway that their identifiers have in BiGG, VMH, KEGG or MetaCyc, so a group may be only a fragment of its pathway.

1. Aspartate transaminase, EC 2.6.1.1
   2-Oxoglutarate + L-Aspartate → L-Glutamate + Oxaloacetate  (cytosol)

2. Asparagine synthase (glutamine-hydrolysing), EC 6.3.5.4
   L-Aspartate + ATP C10H12N5O13P3 + L-Glutamine + H2O → L-Asparagine + AMP C10H12N5O7P + L-Glutamate + H+ + Diphosphate  (cytosol)

3. L-aspartate oxidase, EC 1.4.3.16, 1.4.3.2
   O2 + L-Aspartate + H2O → Hydrogen peroxide + Ammonium + Oxaloacetate  (cytosol)

4. Alanine racemase, EC 5.1.1.1
   L-Alanine → D-Alanine  (cytosol)

5. Aspartyl-tRNA(Asn) amidotransferase, EC 6.3.5.6
   L-Aspartyl-tRNA(Asn) + ATP C10H12N5O13P3 + L-Glutamine + H2O → L-Asparaginyl-tRNA(Asn) + ADP C10H12N5O10P2 + L-Glutamate + H+ + Phosphate  (cytosol)